One subsystem of AGORA 1.03 Mobiluncus curtisii ATCC 43063, a genome-scale metabolic model of Mobiluncus curtisii ATCC 43063: 26 reactions and 16 genes.

- dihydrolipoamide + Isovaleryl-CoA <=> S-(2-Methylbutanoyl)-dihydrolipoamide + CoA in the cytosol. 3-methylbutanoyl-CoA:enzyme N6-(dihydrolipoyl)lysine, encoded by g.2215.peg.980.
- 2-methylbutanoyl-CoA(4-) + dihydrolipoamide <=> S-(2-Methylbutanoyl)-dihydrolipoamide + CoA in the cytosol. (S)-2-methylbutanoyl-CoA:enzyme N6-(dihydrolipoyl)lysine S-(2-methylbutanoyl)transferase, encoded by g.2215.peg.980.
- FAD + Isovaleryl-CoA <=> 3-methylbut-2-enoyl-CoA(4-) + FADH2 in the cytosol. 3-Methylbutanoyl-CoA:(acceptor) 2,3-oxidoreductase, encoded by g.2215.peg.1505.
- (R)-2,3-Dihydroxy-3-methylbutanoate => 3-methyl-2-oxobutanoate + H2O in the cytosol. dihydroxy-acid dehydratase (2,3-dihydroxy-3-methylbutanoate) (EC 4.2.1.9), encoded by 548479.6.peg.1142.
- 3-Carboxy-3-hydroxy-4-methylpentanoate + CoA + H+ <=> 3-methyl-2-oxobutanoate + Acetyl-CoA + H2O in the cytosol. 3-methyl-2-oxobutanoate synthase, encoded by 548479.6.peg.1435.
- 3-methyl-2-oxobutanoate + CoA + NAD+ => CO2 + isobutyryl-CoA(4-) + NADH in the cytosol. 2-oxoisovalerate dehydrogenase (acylating; 3-methyl-2-oxobutanoate) (EC 1.2.1.25), no gene assigned.
- dihydrolipoamide + isobutyryl-CoA(4-) <=> S-(2-Methylpropanoyl)-dihydrolipoamide + CoA in the cytosol. 2-methylpropanoyl-coa[c]:enzyme N6-(dihydrolipoyl)lysine, encoded by g.2215.peg.980.
- 2-Oxoglutarate + L-valine <=> 3-methyl-2-oxobutanoate + L-glutamate(1-) in the cytosol. Valine Transaminase (EC 2.6.1.42, 2.6.1.6), encoded by 548479.6.peg.1428.
- 2-Oxoglutarate + L-isoleucine <=> 3-methyl-2-oxopentanoate + L-glutamate(1-) in the cytosol. Isoleucine Transaminase (EC 2.6.1.42), encoded by 548479.6.peg.1428.
- 3-methyl-2-oxopentanoate + CoA + NAD+ => 2-methylbutanoyl-CoA(4-) + CO2 + NADH in the cytosol. 2-oxoisovalerate dehydrogenase (acylating; 3-methyl-2-oxopentanoate) (EC 1.2.1, 1.2.1.25), encoded by unknown gene.
- 2-Oxoglutarate + L-leucine <=> 4-methyl-2-oxopentanoate + L-glutamate(1-) in the cytosol. Leucine Transaminase (EC 2.6.1.42, 2.6.1.6, 2.6.1.67), encoded by 548479.6.peg.1428.
- Acetyl-CoA + H2O + pyruvate => (R)-2-Methylmalate + CoA + H+ in the cytosol. citramalate synthase, encoded by 548479.6.peg.1431.
- 3-Carboxy-2-hydroxy-4-methylpentanoate + NAD+ <=> 3-Carboxy-4-methyl-2-oxopentanoate + H+ + NADH in the cytosol. 3-isopropylmalate dehydrogenase (EC 1.1.1.85), encoded by 548479.6.peg.1427.
- 3-Carboxy-4-methyl-2-oxopentanoate + H+ => 4-methyl-2-oxopentanoate + CO2 in the cytosol. 2-Oxo-4-methyl-3-carboxypentanoate decarboxylation (EC 1.1.1.85), encoded by g.2215.peg.302.
- 3-Carboxy-2-hydroxy-4-methylpentanoate <=> 2-Isopropylmaleate + H2O in the cytosol. 3-isopropylmalate dehydratase (EC 4.2.1.33), encoded by 548479.6.peg.1153 or 548479.6.peg.1154.
- 2-Isopropylmaleate + H2O <=> 3-Carboxy-3-hydroxy-4-methylpentanoate in the cytosol. 2-isopropylmalate hydratase (EC 4.2.1.33), encoded by g.2215.peg.425 or g.2215.peg.505 or (g.2215.peg.425 and g.2215.peg.505).
- (R)-2,3-Dihydroxy-3-methylbutanoate + NADP+ <=> (S)-2-Acetolactate + H+ + NADPH in the cytosol. ketol-acid reductoisomerase (2,3-dihydroxy-3-methylbutanoate) (EC 1.1.1.383, 1.1.1.86), encoded by 548479.6.peg.1425.
- (S)-2-Acetolactate + Thiamine diphosphate <=> Hydroxy ethyl Thiamin diphosphate + pyruvate in the cytosol. 2-Acetolactate pyruvate-lyase (carboxylating) (EC 2.2.1.6), encoded by 548479.6.peg.1423 or 548479.6.peg.1424.
- 2-Oxobutanoate + Hydroxy ethyl Thiamin diphosphate <=> (S)-2-Aceto-2-hydroxybutanoate + Thiamine diphosphate in the cytosol. (S)-2-Aceto-2-hydroxybutanoate pyruvate-lyase (carboxylating), encoded by 548479.6.peg.1423 or 548479.6.peg.1424.
- (S)-2-Aceto-2-hydroxybutanoate <=> (R)-3-Hydroxy-3-methyl-2-oxopentanoate in the cytosol. (S)-2-Aceto-2-hydroxybutanoate isomerase, encoded by g.2215.peg.246 or g.2215.peg.246.
- (R)-2,3-Dihydroxy-3-methylpentanoate + NADP+ <=> (R)-3-Hydroxy-3-methyl-2-oxopentanoate + H+ + NADPH in the cytosol. (R)-2,3-Dihydroxy-3-methylpentanoate:NADP+ oxidoreductase, encoded by g.2215.peg.246 or g.2215.peg.246.
- (S)-2-Aceto-2-hydroxybutanoate + H+ + NADPH <=> (R)-2,3-Dihydroxy-3-methylpentanoate + NADP+ in the cytosol. ketol-acid reductoisomerase (2-Acetolactate) (EC 1.1.1.86), encoded by 548479.6.peg.1425.
- (R)-2,3-Dihydroxy-3-methylpentanoate => 3-methyl-2-oxopentanoate + H2O in the cytosol. Dihydroxy-acid dehydratase (2,3-dihydroxy-3-methylpentanoate) (EC 4.2.1.9), encoded by 548479.6.peg.1142.
- H+ + pyruvate + Thiamine diphosphate => CO2 + Hydroxy ethyl Thiamin diphosphate in the cytosol. pyruvatethiamin diphosphate acetaldehydetransferase, encoded by 548479.6.peg.1423 or 548479.6.peg.1424.
- (S)-2-Acetolactate <=> 2-Oxo-3-hydroxyisovalerate in the cytosol. (S)-2-Acetolactate isomerase, encoded by g.2215.peg.246.
- (R)-2,3-Dihydroxy-3-methylbutanoate + NADP+ <=> 2-Oxo-3-hydroxyisovalerate + H+ + NADPH in the cytosol. ketol-acid reductoisomerase (2,3-dihydroxy-3-methylbutanoate), encoded by 548479.6.peg.1425.

Genes: g.2215.peg.246, g.2215.peg.980, 548479.6.peg.1435, 548479.6.peg.1423, 548479.6.peg.1424, g.2215.peg.1505, 548479.6.peg.1431, 548479.6.peg.1142, 548479.6.peg.1428, 548479.6.peg.1427, 548479.6.peg.1153, 548479.6.peg.1154, g.2215.peg.425, g.2215.peg.505, 548479.6.peg.1425, g.2215.peg.302

Subsystem: Valine, leucine, and isoleucine metabolism